One subsystem of KBase model GCF_000014425.1, a genome-scale metabolic model of Lactobacillus gasseri ATCC 33323 = JCM 1131: 4 reactions and 4 genes.
The model file names no subsystems; reactions are grouped by the subsystem or pathway that their identifiers have in BiGG, VMH, KEGG or MetaCyc, so a group may be only a fragment of its pathway.

- Glucose-1-phosphate + TTP <=> PPi + dTDPglucose in the cytosol. dTTP:alpha-D-glucose-1-phosphate thymidylyltransferase (EC 2.7.7.24), encoded by rfbA [LGAS_RS05575]. KEGG R02328.
- dTDPglucose => H2O + dTDP-4-oxo-6-deoxy-D-glucose in the cytosol. dTDPglucose 4,6-hydro-lyase (EC 4.2.1.46), encoded by rfbB [LGAS_RS05580]. KEGG R06513.
- dTDP-4-oxo-6-deoxy-D-glucose <=> dTDP-4-oxo-L-rhamnose in the cytosol. dTDP-4-dehydro-6-deoxy-D-glucose 3,5-epimerase (EC 5.1.3.13), encoded by rfbC [LGAS_RS05570]. KEGG R06514.
- NADP + dTDP-rhamnose <=> NADPH + H+ + dTDP-4-oxo-L-rhamnose in the cytosol. dTDP-6-deoxy-L-mannose:NADP+ 4-oxidoreductase (EC 1.1.1.133), encoded by rfbD [LGAS_RS05565]. KEGG R02777.

Genes: rfbC, rfbB, rfbA, rfbD

Subsystem: Streptomycin biosynthesis